KBase model GCF_000015445.1: Lipopolysaccharide Biosynthesis / Recycling
Organism: Bartonella bacilliformis KC583
10 reactions.
The model file names no subsystems; reactions are grouped by the subsystem or pathway that their identifiers have in BiGG, VMH, KEGG or MetaCyc, so a group may be only a fragment of its pathway.

1. LPS heptose kinase I (LPS core synthesis) (rxn08708_c0)
   ATP + heptosyl-heptosyl-kdo2-lipidA => ADP + 4 H+ + phospho-heptosyl-heptosyl-kdo2-lipidA  (cytosol)

2. heptosyltransferase III (LPS core synthesis) (rxn08712_c0)
   ADP-L-glycero-D-manno-heptose + phospho-heptosyl-heptosyl-kdo2-lipidA => ADP + heptosyl-phospho-heptosyl-heptosyl-kdo2-lipidA  (cytosol)

3. LPS heptose kinase II (LPS core synthesis) (rxn08709_c0)
   ATP + heptosyl-phospho-heptosyl-heptosyl-kdo2-lipidA => ADP + H+ + phospho-heptosyl-phospho-heptosyl-heptosyl-kdo2-lipidA  (cytosol)

4. 3-deoxy-D-manno-octulosonic acid transferase III (LPS core biosynthesis) (rxn08954_c0)
   CMP-KDO + phospho-heptosyl-phospho-heptosyl-heptosyl-kdo2-lipidA => CMP + H+ + kdo-phospho-heptosyl-phospho-heptosyl-heptosyl-kdo2-lipidA  (cytosol)

5. rhamnosyltransferase I (LPS core biosynthesis) (rxn09225_c0)
   4 H+ + dTDP-rhamnose + kdo-phospho-heptosyl-phospho-heptosyl-heptosyl-kdo2-lipidA => dTDP + inner core oligosaccharide lipid A  (cytosol)

6. glucosyltransferase I (LPS core synthesis) (rxn08618_c0)
   UDP-glucose + inner core oligosaccharide lipid A => UDP + 4 H+ + glucosyl-inner core oligosaccharide lipid A  (cytosol)

7. galactosyltransferase I (LPS core synthesis) (rxn08583_c0)
   UDP-glucose + glucosyl-inner core oligosaccharide lipid A => UDP + galactosyl-glucosyl-inner core oligosaccharide lipid A  (cytosol)

8. glucosyltransferase II (LPS core synthesis) (rxn08619_c0)
   UDP-glucose + galactosyl-glucosyl-inner core oligosaccharide lipid A => UDP + glucosyl-galactosyl-glucosyl-inner core oligosaccharide lipid A  (cytosol)

9. glucosyltransferase III (LPS core synthesis) (rxn08620_c0)
   UDP-glucose + glucosyl-galactosyl-glucosyl-inner core oligosaccharide lipid A => UDP + glucosyl-glucosyl-galactosyl-glucosyl-inner core oligosaccharide lipid A  (cytosol)

10. heptosyltransferase IV (LPS core synthesis) (rxn08713_c0)
   ADP-L-glycero-D-manno-heptose + glucosyl-glucosyl-galactosyl-glucosyl-inner core oligosaccharide lipid A => ADP + core oligosaccharide lipid A  (cytosol)